One subsystem of AGORA2 Enterococcus faecalis TX0027, a genome-scale metabolic model of Enterococcus faecalis TX0027, version 2.01: 3 reactions and 6 genes.

1. Trimetaphosphate hydrolase
   Water + Trimetaphosphate ⇌ proton + triphosphate(5-)  (cytosol)
   Genes: WP_002389647.1

2. triphosphoribosyl-dephospho-CoA synthase
   ATP + Dephospho-CoA + proton ⇌ Adenine + 2-(5-triphosphoribosyl)-3-dephospho-CoA  (cytosol)
   Genes: WP_002358353.1 or HMPREF9501_RS05790 or WP_002356624.1 or HMPREF9501_RS10260

3. Peptide-methionine thioredoxin-disulfide S-oxidoreductase
   Water + Peptide-L-methionine + Oxidized thioredoxin ⇌ Peptide-L-methionine (R)-S-oxide + Reduced thioredoxin  (cytosol)
   Genes: HMPREF9501_RS15370

Subsystem: Others